2774_or_mb1_mdr_rdr_dp_mb2_lib_bz_fix (JorgeAEP/JorgeEspejel_MasterThesis): Alternate Carbon and Nitrogen source, Amines and Polyamines Metabolism
Organism: an organism or community that the file does not name
7 reactions and 4 genes.
The model file names no subsystems; reactions are grouped by the subsystem or pathway that their identifiers have in BiGG, VMH, KEGG or MetaCyc, so a group may be only a fragment of its pathway.

- Choline sulfate + H2O => Choline + H+ + Sulfate in the cytosol. CHOLINE-SULFATASE-RXN (EC 3.1.6.6), no gene assigned. Rhea 20820, 20821; KEGG R01028; MetaNetX MNXR96704.
- L-Carnitine + Nicotinamide adenine dinucleotide => 3 dehydrocarnitine + H+ + Nicotinamide adenine dinucleotide - reduced in the cytosol. Carnitine 3 dehydrogenase, no gene assigned.
- 3 dehydrocarnitine + Succinyl-CoA => 3 dehydrocarnitine coenzyme A + Succinate in the cytosol. 3 oxoacid CoA transferase  Succinyl CoA dehydrocarnitine, encoded by LFDGHD_02975 and LFDGHD_02976.
- Coenzyme A + 3 dehydrocarnitine coenzyme A <=> Acetyl-CoA + Glycine betaine coenzyme A in the cytosol. Glycine betaine CoA C acetyltransferase, no gene assigned.
- Glycine betaine coenzyme A + H2O => Coenzyme A + Glycine betaine + H+ in the cytosol. Glycine betaine CoA thioesterase, no gene assigned.
- Glycine betaine + H2O + O2 => N,N-Dimethylglycine + Formaldehyde + Hydrogen peroxide in the cytosol. Glycine betaine demethylase, encoded by LFDGHD_00543.
- N,N-Dimethylglycine + H2O + Nicotinamide adenine dinucleotide <=> Formaldehyde + H+ + Nicotinamide adenine dinucleotide - reduced + Sarcosine in the cytosol. Dimethylglycine dehydrogenase, encoded by LFDGHD_02795.